One subsystem of filtered-Reactions.tbl (DriesClose/Validation-PaRMMoSaHN), a genome-scale metabolic model of an organism or community that the file does not name: 5 reactions and 13 genes.

- H2O + ATP => Phosphate + H+ + ADP in the cytosol. ATP phosphohydrolase (protein-secreting) (EC 7.1.2.2, 3.6.3.14), encoded by (EGBHEG_24755 and EGBHEG_24765) or EGBHEG_01710 or EGBHEG_01930 or EGBHEG_05205 or EGBHEG_05210 or EGBHEG_07350 or EGBHEG_15060 or EGBHEG_15105 or EGBHEG_18725 or EGBHEG_19315.
- H2O + UDP-N-acetylglucosamine => UDP + N-Acetyl-D-mannosamine in the cytosol. UDP-N-acetyl-D-glucosamine 2-epimerase (EC 5.1.3.14), encoded by EGBHEG_24720.
- UDP-N-acetylglucosamine <=> UDP-N-acetyl-D-mannosamine in the cytosol. UDP-N-acetyl-D-glucosamine 2-epimerase (EC 5.1.3.14), encoded by EGBHEG_24720.
- H2O + UDP-N-acetyl-D-mannosamine => UDP + N-Acetyl-D-mannosamine in the cytosol. N-acetyl-D-mannosamine N-acetylmannosaminohydrolase (EC 5.1.3.14), encoded by EGBHEG_24720.
- UDP-N-acetylglucosamine + Undecaprenylphosphate <=> UMP + Undecaprenyl diphospho N-acetyl-glucosamine in the cytosol. UDP-N-acetyl-D-glucosamine:undecaprenyl-phosphate N-acetyl-D-glucosamine phosphotransferase (EC 2.7.8.33), encoded by EGBHEG_20505.

Subsystem: poly(3-O-beta-D-glucopyranosyl-N-acetylgalactosamine 1-phosphate) wall teichoic acid biosynthesis